acetylene degradation in an organism or community that the file does not name
Subsystem of Andres (Talon-Jost/SynCom), a genome-scale metabolic model of an organism or community that the file does not name. It holds 21 reactions and 13 genes.

- ATP + Acetate <=> ADP + Acetylphosphate in the cytosol. ATP:acetate phosphotransferase (EC 2.7.2.15, 2.7.2.1), encoded by gnl_DSMZ_unitig_0_quiver_consensus_1218742_1219917. KEGG R00315; MetaNetX MNXR95269.
- Phosphate + Acetyl-CoA <=> CoA + Acetylphosphate in the cytosol. acetyl-CoA:phosphate acetyltransferase (EC 2.3.1.8), encoded by gnl_DSMZ_unitig_0_quiver_consensus_1087378_1085300. KEGG R00230; MetaNetX MNXR103319.
- NAD + Ethanol <=> H+ + NADH + Acetaldehyde in the cytosol. Ethanol:NAD+ oxidoreductase (EC 1.1.1.1), encoded by gnl_DSMZ_unitig_0_quiver_consensus_1353390_1354496. KEGG R00754; MetaNetX MNXR95725.
- NAD + CoA + Acetaldehyde <=> H+ + NADH + Acetyl-CoA in the cytosol. acetaldehyde:NAD+ oxidoreductase (CoA-acetylating) (EC 1.2.1.10), encoded by gnl_DSMZ_unitig_0_quiver_consensus_4027484_4028419 or gnl_DSMZ_unitig_0_quiver_consensus_4341386_4342318. KEGG R00228; MetaNetX MNXR95210.
- NAD + Glycerol <=> H+ + NADH + D-Glyceraldehyde in the cytosol. Glycerol:NAD+ oxidoreductase (EC 1.1.1.21, 1.1.1.139), encoded by gnl_DSMZ_unitig_0_quiver_consensus_1353390_1354496 or gnl_DSMZ_unitig_0_quiver_consensus_3168040_3167264. KEGG R01036; MetaNetX MNXR95709.
- NAD + CoA + Butanal <=> H+ + NADH + Butyryl-CoA in the cytosol. butanal:NAD+ oxidoreductase (CoA-acylating) (EC 1.2.1.10), encoded by gnl_DSMZ_unitig_0_quiver_consensus_4027484_4028419 or gnl_DSMZ_unitig_0_quiver_consensus_4341386_4342318. KEGG R01172; MetaNetX MNXR96320.
- NAD + Retinol <=> H+ + NADH + Retinal in the cytosol. Retinol:NAD+ oxidoreductase (EC 1.1.1.105), encoded by gnl_DSMZ_unitig_0_quiver_consensus_1353390_1354496 or gnl_DSMZ_unitig_0_quiver_consensus_3530375_3531217 or gnl_DSMZ_unitig_0_quiver_consensus_3532448_3533281. KEGG R02124; MetaNetX MNXR103439.
- H+ + NADH + Propanal <=> NAD + Optal in the cytosol. Propane-1,3-diol:NAD+ 1-oxidoreductase (EC 1.1.1.202), encoded by gnl_DSMZ_unitig_0_quiver_consensus_1269970_1268834 or gnl_DSMZ_unitig_0_quiver_consensus_1353390_1354496 or gnl_DSMZ_unitig_0_quiver_consensus_1581801_1582934 or gnl_DSMZ_unitig_0_quiver_consensus_2678743_2679873 or gnl_DSMZ_unitig_0_quiver_consensus_3471936_3473072 or gnl_DSMZ_unitig_0_quiver_consensus_6373296_6372193. KEGG R02377; MetaNetX MNXR95727.
- NAD + 2-phenylethanol <=> H+ + NADH + alpha-Tolualdehyde in the cytosol. Phenylethylalcohol:NAD+ oxidoreductase (EC 1.1.1.1), encoded by gnl_DSMZ_unitig_0_quiver_consensus_1353390_1354496. KEGG R02611; MetaNetX MNXR95722.
- NAD + Tyrosol <=> H+ + NADH + 4-Hydroxyphenylacetaldehyde in the cytosol. 4-Hydroxyphenylethanol:NAD+ oxidoreductase (EC 1.1.1.1), encoded by gnl_DSMZ_unitig_0_quiver_consensus_1353390_1354496. KEGG R04304; MetaNetX MNXR108795.
- NAD + 5beta-Cholestane-3alpha,7alpha,26-triol <=> H+ + NADH + 3alpha,7alpha-Dihydroxy-5beta-cholestan-26-al in the cytosol. rxn03282 (EC 1.1.1.1), encoded by gnl_DSMZ_unitig_0_quiver_consensus_1353390_1354496. KEGG R04805; MetaNetX MNXR109129.
- NAD + 3,4-Dihydroxyphenylethyleneglycol <=> H+ + NADH + 3,4-Dihydroxymandelaldehyde in the cytosol. 3,4-Dihydroxyphenylethyleneglycol:NAD+ oxidoreductase (EC 1.1.1.1), encoded by gnl_DSMZ_unitig_0_quiver_consensus_1353390_1354496. KEGG R04880; MetaNetX MNXR94833.
- NAD + Isoamyl alcohol <=> H+ + NADH + 3-Methylbutanal in the cytosol. 3-Methylbutanol:NAD(P) oxidoreductase (EC 1.1.1.1), encoded by gnl_DSMZ_unitig_0_quiver_consensus_1353390_1354496. MetaNetX MNXR95720.
- NAD + 1-Naphthalenemethanol <=> H+ + NADH + 1-Naphthaldehyde in the cytosol. 1-hydroxymethylnaphthalene:NAD+ oxidoreductase (EC 1.1.1.1), encoded by gnl_DSMZ_unitig_0_quiver_consensus_1353390_1354496. KEGG R06917; MetaNetX MNXR110642.
- NAD + (2-Naphthyl)methanol <=> H+ + NADH + 2-Naphthaldehyde in the cytosol. (2-naphthyl)methanol:NAD+ oxidoreductase (EC 1.1.1.1), encoded by gnl_DSMZ_unitig_0_quiver_consensus_1353390_1354496. KEGG R06927; MetaNetX MNXR110652.
- H+ + NADH + Chloral hydrate => H2O + NAD + Trichloroethanol in the cytosol. Trichloroethanol:NAD+ oxidoreductase (EC 1.1.1.1), encoded by gnl_DSMZ_unitig_0_quiver_consensus_1353390_1354496. KEGG R07105; MetaNetX MNXR110813.
- H+ + NADH + Aldophosphamide <=> NAD + Alcophosphamide in the cytosol. alcophosphamide:NAD+ oxidoreductase (EC 1.1.1.1), encoded by gnl_DSMZ_unitig_0_quiver_consensus_1353390_1354496. KEGG R08281; MetaNetX MNXR111836.
- NAD + 2-Phenyl-1,3-propanediol monocarbamate <=> H+ + NADH + 3-Carbamoyl-2-phenylpropionaldehyde in the cytosol. 2-phenyl-1,3-propanediol monocarbamate:NAD+ oxidoreductase (EC 1.1.1.1), encoded by gnl_DSMZ_unitig_0_quiver_consensus_1353390_1354496. KEGG R08306; MetaNetX MNXR111858.
- NAD + 4-Hydroxy-5-phenyltetrahydro-1,3-oxazin-2-one <=> H+ + NADH + 5-Phenyl-1,3-oxazinane-2,4-dione in the cytosol. 4-hydroxy-5-phenyltetrahydro-1,3-oxazin-2-one:NAD+ oxidoreductase (EC 1.1.1.1), encoded by gnl_DSMZ_unitig_0_quiver_consensus_1353390_1354496. KEGG R08310; MetaNetX MNXR111862.
- NAD + trans-3-Chloro-2-propene-1-ol <=> H+ + NADH + 3-Chloroallyl aldehyde in the cytosol. trans-3-Chloro-2-propene-1-ol:NAD+ oxidoreductase (EC 1.1.1.1), encoded by gnl_DSMZ_unitig_0_quiver_consensus_1353390_1354496. KEGG R05233; MetaNetX MNXR109409.
- NAD + cis-3-Chloro-2-propene-1-ol <=> H+ + NADH + cis-3-Chloroallyl aldehyde in the cytosol. cis-3-Chloro-2-propene-1-ol:NAD+ oxidoreductase (EC 1.1.1.1), encoded by gnl_DSMZ_unitig_0_quiver_consensus_1353390_1354496. KEGG R05234; MetaNetX MNXR109410.

Genes: gnl_DSMZ_unitig_0_quiver_consensus_4027484_4028419, gnl_DSMZ_unitig_0_quiver_consensus_4341386_4342318, gnl_DSMZ_unitig_0_quiver_consensus_1087378_1085300, gnl_DSMZ_unitig_0_quiver_consensus_1218742_1219917, gnl_DSMZ_unitig_0_quiver_consensus_1353390_1354496, gnl_DSMZ_unitig_0_quiver_consensus_3168040_3167264, gnl_DSMZ_unitig_0_quiver_consensus_3530375_3531217, gnl_DSMZ_unitig_0_quiver_consensus_3532448_3533281, gnl_DSMZ_unitig_0_quiver_consensus_1269970_1268834, gnl_DSMZ_unitig_0_quiver_consensus_1581801_1582934, gnl_DSMZ_unitig_0_quiver_consensus_2678743_2679873, gnl_DSMZ_unitig_0_quiver_consensus_3471936_3473072, gnl_DSMZ_unitig_0_quiver_consensus_6373296_6372193